682147.3 (emmamglass/bacterialvaginosis_interactions): Propanoate metabolism
Organism: Gardnerella vaginalis AMD
4 reactions and 5 genes.
The model file names no subsystems; reactions are grouped by the subsystem or pathway that their identifiers have in BiGG, VMH, KEGG or MetaCyc, so a group may be only a fragment of its pathway.
Gene identifiers with a prefix, such as gva:HMPREF0424_0663, appear to be sequence matches in KEGG and can belong to other species.

1. 2-Hydroxybutyrate:NAD+ oxidoreductase, EC 1.1.1.27
   2-Hydroxybutyrate + NAD <-> NADH + H+ + 2-Oxobutyrate  (cytosol)
   Genes: gva:HMPREF0424_0663

2. 2-Oxobutanoate formate lyase, EC 2.3.1.-, 2.3.1.54
   2-Oxobutyrate + CoA <-> Propionyl-CoA + Formate  (cytosol)
   Genes: gva:HMPREF0424_0886

3. PTAALT-RXN, EC 2.3.1.-, 2.3.1.222, 2.3.1.8
   Phosphate + Propionyl-CoA <-> Propionyl phosphate + CoA  (cytosol)
   Genes: gva:HMPREF0424_0624

4. ATP:propanoate phosphotransferase, EC 2.7.2.1, 2.7.2.15
   Propionate + ATP <-> ADP + Propionyl phosphate  (cytosol)
   Genes: gva:HMPREF0424_0623 or efc:EFAU004_02510